Drug metabolism - cytochrome P450 in an organism or community that the file does not name
Subsystem of Rhizobium_SEED_model (davidarturolr/BCOM4102), a genome-scale metabolic model of an organism or community that the file does not name. It holds 3 reactions and 5 genes.
The model file names no subsystems; reactions are grouped by the subsystem or pathway that their identifiers have in BiGG, VMH, KEGG or MetaCyc, so a group may be only a fragment of its pathway.

reaction | equation | compartment | EC | gene rule | PMID
rxn11838_c0: 4-hydroxy-5-phenyltetrahydro-1,3-oxazin-2-one:NAD+ oxidoreductase | NAD + 4-Hydroxy-5-phenyltetrahydro-1,3-oxazin-2-one ⇌ NADH + H+ + 5-Phenyl-1,3-oxazinane-2,4-dione | cytosol_0 | 1.1.1.1 | fig|6666666.757264.peg.519 or fig|6666666.757264.peg.359 or fig|6666666.757264.peg.593 or fig|6666666.757264.peg.33 or fig|6666666.757264.peg.43 | -
rxn11809_c0: alcophosphamide:NAD+ oxidoreductase | NADH + H+ + Aldophosphamide ⇌ NAD + Alcophosphamide | cytosol_0 | 1.1.1.1 | fig|6666666.757264.peg.593 or fig|6666666.757264.peg.359 or fig|6666666.757264.peg.43 or fig|6666666.757264.peg.33 or fig|6666666.757264.peg.519 | -
rxn11834_c0: 2-phenyl-1,3-propanediol monocarbamate:NAD+ oxidoreductase | NAD + 2-Phenyl-1,3-propanediol monocarbamate ⇌ NADH + H+ + 3-Carbamoyl-2-phenylpropionaldehyde | cytosol_0 | 1.1.1.1 | fig|6666666.757264.peg.519 or fig|6666666.757264.peg.33 or fig|6666666.757264.peg.43 or fig|6666666.757264.peg.359 or fig|6666666.757264.peg.593 | -

Genes: fig|6666666.757264.peg.519, fig|6666666.757264.peg.359, fig|6666666.757264.peg.593, fig|6666666.757264.peg.33, fig|6666666.757264.peg.43